Bacillus_amyloliquefaciens_strain_ONU_553_SEED_model (emmamglass/reconstructor): Terpenoid backbone biosynthesis
Organism: Bacillus amyloliquefaciens
14 reactions and 13 genes.
The model file names no subsystems; reactions are grouped by the subsystem or pathway that their identifiers have in BiGG, VMH, KEGG or MetaCyc, so a group may be only a fragment of its pathway.

reaction | equation | compartment | EC | gene rule | PMID
rxn04996_c0: dimethyallyl diphosphate:NADP+ oxidoreductase | NADPH + H+ + 1-Hydroxy-2-methyl-2-butenyl 4-diphosphate => H2O + NADP + DMAPP | cytosol_0 | 1.17.1.2 | fig|1390.556.peg.2447 | -
rxn00830_c0: Isopentenyl-diphosphate delta3-delta2-isomerase | Isopentenyldiphosphate <=> DMAPP | cytosol_0 | 5.3.3.2 | fig|1390.556.peg.2193 | -
rxn01213_c0: Dimethylallyl-diphosphate:isopentenyl-diphosphate | Isopentenyldiphosphate + DMAPP => PPi + H+ + Geranyldiphosphate | cytosol_0 | 2.5.1.1 | fig|1390.556.peg.2361 and unknown genes | -
rxn01466_c0: Geranyl-diphosphate:isopentenyl-diphosphate geranyltrans-transferase | Isopentenyldiphosphate + Geranyldiphosphate => PPi + H+ + Farnesyldiphosphate | cytosol_0 | 2.5.1.10 | (fig|1390.556.peg.2361 and unknown genes or fig|1390.556.peg.2361 | -
rxn01486_c0: trans trans Farnesyl diphosphate isopentenyl diphosphate farnesyltranstransferase | Isopentenyldiphosphate + Farnesyldiphosphate => PPi + H+ + Geranylgeranyl diphosphate | cytosol_0 | 2.5.1.29 | fig|1390.556.peg.2179 or fig|1390.556.peg.2181 or fig|1390.556.peg.1127 | -
rxn09345_c0: Undecaprenyl diphosphate synthase | 8 Isopentenyldiphosphate + Farnesyldiphosphate <=> 8 PPi + 8 H+ + Bactoprenyl diphosphate | cytosol_0 | 2.5.1.31 | fig|1390.556.peg.1721 | -
rxn03958_c0: 1-Deoxy-D-xylulose-5-phosphate isomeroreductase | NADP + 2-C-methyl-D-erythritol4-phosphate <=> NADPH + H+ + 1-deoxy-D-xylulose5-phosphate | cytosol_0 | 1.1.1.267 | fig|1390.556.peg.1723 | -
rxn08352_c0: 1-hydroxy-2-methyl-2-(E)-butenyl 4-diphosphate reductase (dmpp) | NADH + H+ + 1-Hydroxy-2-methyl-2-butenyl 4-diphosphate => H2O + NAD + DMAPP | cytosol_0 | 1.17.1.2 | fig|1390.556.peg.2447 | -
rxn01607_c0: ATP:(R)-mevalonate 5-phosphotransferase | ATP + Mevalonic acid <=> ADP + H+ + 5-phosphomevalonate | cytosol_0 | 2.7.1.36 | fig|1390.556.peg.3725 or fig|1390.556.peg.681 | -
rxn08756_c0: isopentenyl diphosphate NAD plus oxidoreductase | NADH + H+ + 1-Hydroxy-2-methyl-2-butenyl 4-diphosphate => H2O + NAD + Isopentenyldiphosphate | cytosol_0 | 1.17.1.2 | fig|1390.556.peg.2447 | -
rxn03907_c0: CTP: 2-C-Methyl-D-erythritol 4-phosphate cytidylyltransferase | CTP + 2-C-methyl-D-erythritol4-phosphate <=> PPi + 4--cytidine5-diphospho-2-C-methyl-D-erythritol | cytosol_0 | 2.7.7.60 | fig|1390.556.peg.95 | -
rxn03908_c0: ATP 4 Cytidine 5 diphospho 2 C methyl D erythritol 2 phosphotransferase | ATP + 4--cytidine5-diphospho-2-C-methyl-D-erythritol <=> ADP + H+ + 2-phospho-4--cytidine5-diphospho-2-C-methyl-D-erythritol | cytosol_0 | 2.7.1.148 | fig|1390.556.peg.49 | -
rxn03910_c0: 2 Phospho 4 cytidine 5 diphospho 2 C methyl D erythritol CMP lyase cyclizing | 2-phospho-4--cytidine5-diphospho-2-C-methyl-D-erythritol <=> CMP + 2-C-methyl-D-erythritol2-4-cyclodiphosphate | cytosol_0 | 4.6.1.12 | fig|1390.556.peg.96 | -
rxn04113_c0: isopentenyl-diphosphate:NAD(P)+ oxidoreductase | NADPH + H+ + 1-Hydroxy-2-methyl-2-butenyl 4-diphosphate => H2O + NADP + Isopentenyldiphosphate | cytosol_0 | 1.17.1.2 | fig|1390.556.peg.2447 | -